Unassigned in Eubacterium rectale ERR2230060
Subsystem of AGORA2 Eubacterium rectale ERR2230060, a genome-scale metabolic model of Eubacterium rectale ERR2230060, version 2.01. It holds 4 reactions and 5 genes.

- H+ + Oxaloacetate => CO2 + Pyruvate in the cytosol. Oxaloacetate Decarboxylase (EC 1.1.1.38, 1.1.1.40, 4.1.1.-, 4.1.1.3), encoded by ERR2230060.contigs.RAST.CDS.3055 or ERR2230060.contigs.RAST.CDS.3057 or ERR2230060.contigs.RAST.CDS.3056. KEGG R00219; MetaNetX MNXR102097.
- ATP + D-glycerate => 3-Phospho-D-glycerate + ADP + H+ in the cytosol. ATP:(R)-Glycerate 3-Phosphotransferase Ec:2.7.1.31, encoded by ERR2230060.contigs.RAST.CDS.600. MetaNetX MNXR2756.
- Isocitrate + NADP+ <=> oxalatosuccinate(3-) + H+ + NADPH in the cytosol. Isocitrate:NADP+ Oxidoreductase (Decarboxylating) Ec:1.1.1.42, encoded by ERR2230060.contigs.RAST.CDS.2547. KEGG R01899; MetaNetX MNXR105340.
- oxalatosuccinate(3-) + H+ => 2-Oxoglutarate + CO2 in the cytosol. Oxalosuccinate:NADP+ Oxidoreductase (Decarboxylating) Ec:1.1.1.42, encoded by ERR2230060.contigs.RAST.CDS.2547. KEGG R00268; MetaNetX MNXR105305.

Genes: ERR2230060.contigs.RAST.CDS.3055, ERR2230060.contigs.RAST.CDS.3057, ERR2230060.contigs.RAST.CDS.3056, ERR2230060.contigs.RAST.CDS.2547, ERR2230060.contigs.RAST.CDS.600